AGORA2 Staphylococcus aureus M0104: Vitamin B12 metabolism
Organism: Staphylococcus aureus M0104
11 reactions and 3 genes.

reaction | equation | compartment | EC | gene rule | PMID
CBIAT: Cobinamide adenyltransferase | ATP + Cobinamide + H+ ⇌ Adenosyl cobinamide + triphosphate(5-) | cytosol | 2.5.1.17 | - | -
ADOCBIK: Adenosyl cobinamide kinase | Adenosyl cobinamide + ATP → Adenosyl cobinamide phosphate + ADP + H+ | cytosol | 2.7.1.156 | - | -
ACBIPGT: Adenosyl cobinamide phosphate guanyltransferase | Adenosyl cobinamide phosphate + GTP + H+ → Adenosine-GDP-cobinamide + Diphosphate | cytosol | 2.7.1.156 | - | -
ADOCBLS: Adenosylcobalamin 5-phosphate synthase | Adenosine-GDP-cobinamide + N1-(alpha-D-ribosyl)-5,6-dimethylbenzimidazole → Adenosylcobalamin + GMP + H+ | cytosol | 3.1.3.73 | - | -
CBLAT: cob(I)alamin adenosyltransferase | ATP + Cob(I)alamin + H+ ⇌ Adenosylcobalamin + triphosphate(5-) | cytosol | 2.5.1.17 | - | -
CPPPGO2: Oxygen Independent coproporphyrinogen-III oxidase | 2 S-Adenosyl-L-methionine + Coproporphyrinogen III → 2 CO2 + 2 5-Deoxyadenosine + 2 L-methionine + Protoporphyrinogen IX | cytosol | 1.3.99.22 | - | -
RZ5PP: alpha-ribazole 5-phosphate phosphatase | N1-(5-Phospho-alpha-D-ribosyl)-5,6-dimethylbenzimidazole + H2O → phosphate + N1-(alpha-D-ribosyl)-5,6-dimethylbenzimidazole | cytosol | 3.1.3.- | - | -
UPP3MT3: S adenosyl L methionine uroporphyrinogen III C methyltransferase | S-Adenosyl-L-methionine + Uroporphyrinogen III ⇌ S-Adenosyl-L-homocysteine + H+ + Precorrin 1 | cytosol | - | B952_RS06040 | -
P1CM: S adenosyl L methionine precorrin 1 C methyltransferase | S-Adenosyl-L-methionine + Precorrin 1 ⇌ S-Adenosyl-L-homocysteine + dihydrosirohydrochlorin | cytosol | - | B952_RS06040 | -
SHCHD2: sirohydrochlorin dehydrogenase (NAD) | dihydrosirohydrochlorin + NAD+ → H+ + NADH + sirohydrochlorin | cytosol | 1.3.1.76, 2.1.1.107 | 1224919.3.386_2.peg or 1224919.3.601_1.peg | -
SHCHF: sirohydrochlorin ferrochelatase | Fe2+ + sirohydrochlorin → 3 H+ + Siroheme | cytosol | 2.1.1.107, 1.3.1.76, 4.99.1.4 | - | -

Genes: B952_RS06040, 1224919.3.386_2.peg, 1224919.3.601_1.peg